One subsystem of AGORA2 Bacillus cereus BAG6X1 2, a genome-scale metabolic model of Bacillus cereus BAG6X1 2, version 2.01: 18 reactions and 19 genes.

1. 1-deoxy-D-xylulose 5-phosphate synthase, EC 4.1.3.37
   Glyceraldehyde 3-phosphate + proton + Pyruvate → Carbon dioxide + 1-deoxy-D-xylulose 5-phosphate  (cytosol)
   Genes: 1053195.3.3660.peg
   MetaNetX MNXR55306

2. 1-deoxy-D-xylulose reductoisomerase, reversible, EC 1.1.1.267
   1-deoxy-D-xylulose 5-phosphate + proton + Nicotinamide adenine dinucleotide phosphate - reduced ⇌ 2-C-methyl-D-erythritol 4-phosphate + Nicotinamide adenine dinucleotide phosphate  (cytosol)
   Genes: IEQ_RS16095 or WP_002121763.1
   MetaNetX MNXR1818

3. 2-C-methyl-D-erythritol 4-phosphate cytidylyltransferase, EC 2.7.7.60
   2-C-methyl-D-erythritol 4-phosphate + CTP + proton → 4-(cytidine 5-diphospho)-2-C-methyl-D-erythritol + Diphosphate  (cytosol)
   Genes: WP_002115286.1 or IEQ_RS00045
   MetaNetX MNXR69431

4. 4-(cytidine 5-diphospho)-2-C-methyl-D-erythritol kinase, EC 2.7.1.148
   4-(cytidine 5-diphospho)-2-C-methyl-D-erythritol + ATP → 2-phospho-4-(cytidine 5-diphospho)-2-C-methyl-D-erythritol + ADP + proton  (cytosol)
   Genes: IEQ_RS25555
   MetaNetX MNXR1102

5. 2-C-methyl-D-erythritol 2,4-cyclodiphosphate synthase, EC 4.6.1.12
   2-phospho-4-(cytidine 5-diphospho)-2-C-methyl-D-erythritol → 2-C-methyl-D-erythritol 2,4-cyclodiphosphate + CMP  (cytosol)
   Genes: WP_002115287.1 or IEQ_RS00050
   MetaNetX MNXR3474

6. 2C-methyl-D-erythritol 2,4 cyclodiphosphate dehydratase, EC 1.17.7.1
   2-C-methyl-D-erythritol 2,4-cyclodiphosphate + Nicotinamide adenine dinucleotide - reduced → 1-hydroxy-2-methyl-2-(E)-butenyl 4-diphosphate + Water + Nicotinamide adenine dinucleotide  (cytosol)
   Genes: IEQ_RS18360
   MetaNetX MNXR55700

7. 1-hydroxy-2-methyl-2-(E)-butenyl 4-diphosphate reductase (dmpp), EC 1.17.1.2
   1-hydroxy-2-methyl-2-(E)-butenyl 4-diphosphate + proton + Nicotinamide adenine dinucleotide - reduced → Dimethylallyl diphosphate + Water + Nicotinamide adenine dinucleotide  (cytosol)
   Genes: WP_002122577.1 or IEQ_RS18405
   MetaNetX MNXR68731

8. 4-hydroxy-3-methylbut-2-enyl diphosphate reductase (NADP), reversible, EC 1.17.1.2
   1-hydroxy-2-methyl-2-(E)-butenyl 4-diphosphate + proton + Nicotinamide adenine dinucleotide phosphate - reduced ⇌ Dimethylallyl diphosphate + Water + Nicotinamide adenine dinucleotide phosphate  (cytosol)
   Genes: IEQ_RS18405 or WP_002122577.1
   MetaNetX MNXR71767

9. dimethylallyl-diphosphate:leachianone-G 2-dimethylallyltransferase
   Dimethylallyl diphosphate + Leachianone G ⇌ Diphosphate + Sophoraflavanone G  (cytosol)
   Genes: IEQ_RS15580

10. dimethylallyl-diphosphate:naringenin 8-dimethylallyltransferase
   Dimethylallyl diphosphate + Naringenin ⇌ Flavaprenin + Diphosphate  (cytosol)
   Genes: WP_002120494.1 or IEQ_RS13240 or IEQ_RS21290

11. 1-hydroxy-2-methyl-2-(E)-butenyl 4-diphosphate reductase (ipdp), EC 1.17.1.2
   1-hydroxy-2-methyl-2-(E)-butenyl 4-diphosphate + proton + Nicotinamide adenine dinucleotide - reduced → Water + Isopentenyl diphosphate + Nicotinamide adenine dinucleotide  (cytosol)
   Genes: WP_002122577.1 or IEQ_RS18405
   MetaNetX MNXR55660

12. geranylgeranyltranstransferase, EC 2.5.1.81
   2-trans,6-trans,10-trans-geranylgeranyl diphosphate(3-) + Isopentenyl diphosphate → all-trans-Pentaprenyl diphosphate + Diphosphate  (cytosol)
   Genes: (IEQ_RS06665 or WP_002117673.1) or IEQ_RS06655
   MetaNetX MNXR71442

13. trans-pentaprenyltranstransferase, EC 2.5.1.90
   Isopentenyl diphosphate + all-trans-Pentaprenyl diphosphate → all-trans-Hexaprenyl diphosphate + Diphosphate  (cytosol)
   Genes: (IEQ_RS06665 or WP_002117673.1) or IEQ_RS06655
   MetaNetX MNXR74519

14. trans-hexaprenyltranstransferase, EC 2.5.1.30
   all-trans-Hexaprenyl diphosphate + Isopentenyl diphosphate → all-trans-Heptaprenyl diphosphate + Diphosphate  (cytosol)
   Genes: IEQ_RS06655 and (WP_002117673.1 or IEQ_RS06665)
   MetaNetX MNXR69238

15. all-trans-Heptaprenyltransferase, EC 2.5.1.90
   all-trans-Heptaprenyl diphosphate + Isopentenyl diphosphate → all-trans-Octaprenyl diphosphate + Diphosphate  (cytosol)
   MetaNetX MNXR74518

16. prenyl transferase, EC 2.5.1.30
   Farnesyl diphosphate + 4 Isopentenyl diphosphate → all-trans-Heptaprenyl diphosphate + 4 Diphosphate  (cytosol)

17. isopentenyl-diphosphateNAD(P)+ oxidoreductase, EC 1.17.1.2
   1-hydroxy-2-methyl-2-(E)-butenyl 4-diphosphate + proton + Nicotinamide adenine dinucleotide phosphate - reduced → Water + Isopentenyl diphosphate + Nicotinamide adenine dinucleotide phosphate  (cytosol)
   Genes: IEQ_RS18405 or WP_002122577.1
   MetaNetX MNXR57060

18. S-prenyl-L-cysteine:oxygen oxidoreductase
   Water + O2 + Prenyl-L-cysteine → L-cysteine + Hydrogen peroxide + Prenal  (cytosol)
   Genes: WP_002118239.1

Subsystem: Terpenoid backbone biosynthesis